AGORA2 Enterococcus faecium E0679: Fructose and mannose metabolism
Organism: Enterococcus faecium E0679
9 reactions and 8 genes.

reaction | equation | compartment | EC | gene rule | PMID
FBA2: D-Fructose 1-Phosphate D-Glyceraldehyde-3-Phosphate-Lyase | D-Fructose 1-phosphate <-> Dihydroxyacetone phosphate + D-Glyceraldehyde | cytosol | 4.1.2.13 | OGI_RS12000 or OGI_RS07615 | -
HEX4: Hexokinase (D-Mannose:ATP) | ATP + D-Mannose -> ADP + proton + D-Mannose 6-phosphate | cytosol | 2.7.1.1, 2.7.1.7 | - | -
MAN6PI: Mannose-6-Phosphate Isomerase | D-Mannose 6-phosphate <-> D-Fructose 6-phosphate | cytosol | 5.3.1.8 | OGI_RS08290 | -
F6PE4PL: D-Fructose-6-phosphate D-erythrose-4-phosphate-lyase | D-Fructose 6-phosphate + hydrogenphosphate -> Acetyl phosphate + D-Erythrose 4-phosphate + Water | cytosol | 4.1.2.22 | OGI_RS03510 | -
M1PD: mannitol-1-phosphate 5-dehydrogenase | D-Mannitol 1-phosphate + Nicotinamide adenine dinucleotide <-> D-Fructose 6-phosphate + proton + Nicotinamide adenine dinucleotide - reduced | cytosol | 1.1.1.17 | OGI_RS08250 | -
SBTPD: sorbitol-6-phosphate dehydrogenase | Nicotinamide adenine dinucleotide + D-Sorbitol 6-phosphate <-> D-Fructose 6-phosphate + proton + Nicotinamide adenine dinucleotide - reduced | cytosol | 1.1.1.140 | OGI_RS04255 | -
PMANM: Phosphomannomutase | D-Mannose 1-phosphate <-> D-Mannose 6-phosphate | cytosol | 5.4.2.8 | OGI_RS11315 | -
HEX7: Hexokinase (D-Fructose:ATP) | ATP + D-Fructose -> ADP + D-Fructose 6-phosphate + proton | cytosol | 2.7.1.1, 2.7.1.4 | - | -
MANA4: Alpha-galactosidase (EC 3.2.1.22) | Water + mannotriose (beta-1,4) <-> D-Galactose + Melibiose | cytosol | 3.2.1.22 | OGI_RS03835 | -

Genes: OGI_RS03510, OGI_RS12000, OGI_RS07615, OGI_RS08250, OGI_RS08290, OGI_RS03835, OGI_RS11315, OGI_RS04255